One subsystem of NT5038 (franciscozorrilla/melanie_screen_GEMs), a genome-scale metabolic model of an organism or community that the file does not name: 10 reactions and 10 genes.
The model file names no subsystems; reactions are grouped by the subsystem or pathway that their identifiers have in BiGG, VMH, KEGG or MetaCyc, so a group may be only a fragment of its pathway.

1. Phosphoribosylpyrophosphate synthetase, EC 2.7.6.1
   ATP + Alpha-D-Ribose 5-phosphate <=> AMP + H+ + 5-Phospho-alpha-D-ribose 1-diphosphate  (cytosol)
   Genes: NZ_LR793266_1_17

2. ATP phosphoribosyltransferase, EC 2.4.2.17
   ATP + 5-Phospho-alpha-D-ribose 1-diphosphate => Diphosphate + 1-(5-Phosphoribosyl)-ATP  (cytosol)
   Genes: NZ_LR793266_1_715

3. Phosphoribosyl-ATP pyrophosphatase, EC 3.6.1.31
   H2O + 1-(5-Phosphoribosyl)-ATP => H+ + Diphosphate + 1-(5-Phosphoribosyl)-AMP  (cytosol)
   Genes: NZ_LR793266_1_722

4. Phosphoribosyl-AMP cyclohydrolase, EC 3.5.4.19
   H2O + 1-(5-Phosphoribosyl)-AMP => 1-(5-Phosphoribosyl)-5-[(5-phosphoribosylamino)methylideneamino]imidazole-4-carboxamide  (cytosol)
   Genes: NZ_LR793266_1_721

5. 1-(5-phosphoribosyl)-5-[(5-phosphoribosylamino)methylideneamino)imidazole-4-carboxamide isomerase, EC 5.3.1.16
   1-(5-Phosphoribosyl)-5-[(5-phosphoribosylamino)methylideneamino]imidazole-4-carboxamide <=> 5-[(5-phospho-1-deoxyribulos-1-ylamino)methylideneamino]-1-(5-phosphoribosyl)imidazole-4-carboxamide  (cytosol)
   Genes: NZ_LR793266_1_719

6. Imidazole-glycerol-3-phosphate synthase, EC 4.1.3.-
   L-Glutamine + 5-[(5-phospho-1-deoxyribulos-1-ylamino)methylideneamino]-1-(5-phosphoribosyl)imidazole-4-carboxamide => 5-Amino-1-(5-Phospho-D-ribosyl)imidazole-4-carboxamide + D-erythro-1-(Imidazol-4-yl)glycerol 3-phosphate + L-Glutamate + H+  (cytosol)
   Genes: NZ_LR793266_1_718 or NZ_LR793266_1_720 or (NZ_LR793266_1_718 and NZ_LR793266_1_720)

7. Imidazoleglycerol-phosphate dehydratase, EC 4.2.1.19
   D-erythro-1-(Imidazol-4-yl)glycerol 3-phosphate => H2O + 3-(Imidazol-4-yl)-2-oxopropyl phosphate  (cytosol)
   Genes: NZ_LR793266_1_717

8. Histidinol-phosphate transaminase, EC 2.6.1.9
   L-Glutamate + 3-(Imidazol-4-yl)-2-oxopropyl phosphate => 2-Oxoglutarate + L-Histidinol phosphate  (cytosol)
   Genes: NZ_LR793266_1_713

9. Histidinol-phosphatase, EC 3.1.3.15
   H2O + L-Histidinol phosphate => L-Histidinol + Phosphate  (cytosol)

10. Histidinol dehydrogenase, EC 1.1.1.23
   H2O + L-Histidinol + 2 Nicotinamide adenine dinucleotide => 3 H+ + L-Histidine + 2 Nicotinamide adenine dinucleotide - reduced  (cytosol)
   Genes: NZ_LR793266_1_716

Genes: NZ_LR793266_1_715, NZ_LR793266_1_716, NZ_LR793266_1_713, NZ_LR793266_1_718, NZ_LR793266_1_720, NZ_LR793266_1_717, NZ_LR793266_1_721, NZ_LR793266_1_722, NZ_LR793266_1_719, NZ_LR793266_1_17

Subsystem: Histidine metabolism